Microbial metabolism in diverse environments - Candidatus Desulforudis audaxviator
KEGG pathway dau01120
Organism: Candidatus Desulforudis audaxviator (Prokaryotes > Bacteria > Clostridia > Desulforudis)
Projected from a reference pathway through KEGG orthologs, so not all of it need apply to this organism.
Class: Pathway map

Reductive acetyl-CoA pathway (Wood-Ljungdahl pathway) (module M00377, complete in this genome):
1) CO2 <=> CO. CO + H2O + 2 Oxidized ferredoxin <=> CO2 + 2 Reduced ferredoxin + 2 H+ (R07157, EC 1.2.7.4). Catalysed by anaerobic carbon-monoxide dehydrogenase, CODH/ACS complex subunit alpha: Daud_0105; anaerobic carbon-monoxide dehydrogenase, CODH/ACS complex subunit epsilon: Daud_0106; anaerobic carbon-monoxide dehydrogenase catalytic subunit: Daud_0870.
2) From the substrate of step 1: CO2 <=> Formate. Formate + NADP+ <=> CO2 + NADPH + H+ (R00134, EC 1.17.1.10). Catalysed by formate dehydrogenase (NADP+) alpha subunit: Daud_0104.
3) Formate + Tetrahydrofolate <=> 10-Formyltetrahydrofolate. Tetrahydrofolate + Formate + ATP <=> ADP + Orthophosphate + 10-Formyltetrahydrofolate (R00943, EC 6.3.4.3). Catalysed by formate--tetrahydrofolate ligase: Daud_0089, Daud_0118.
4) 10-Formyltetrahydrofolate <=> 5,10-Methenyltetrahydrofolate. 5,10-Methenyltetrahydrofolate + H2O <=> 10-Formyltetrahydrofolate + H+ (R01655, EC 3.5.4.9). Catalysed by methylenetetrahydrofolate dehydrogenase (NADP+) / methenyltetrahydrofolate cyclohydrolase: Daud_0103, Daud_1022.
5) 5,10-Methenyltetrahydrofolate <=> 5,10-Methylenetetrahydrofolate. 5,10-Methylenetetrahydrofolate + NADP+ <=> 5,10-Methenyltetrahydrofolate + NADPH (R01220, EC 1.5.1.5). Catalysed by methylenetetrahydrofolate dehydrogenase (NADP+) / methenyltetrahydrofolate cyclohydrolase: Daud_0103, Daud_1022.
6) 5,10-Methylenetetrahydrofolate <=> 5-Methyltetrahydrofolate. 5-Methyltetrahydrofolate + NAD+ <=> 5,10-Methylenetetrahydrofolate + NADH + H+ (R07168, EC 1.5.1.54). Catalysed by methylenetetrahydrofolate reductase (NADH): Daud_0117, Daud_0880.
7) CO + 5-Methyltetrahydrofolate <=> Tetrahydrofolate + Acetyl-CoA. 5-Methyltetrahydrofolate + Co(I) corrinoid protein + H+ <=> Methyl-Co(III) corrinoid protein + Tetrahydrofolate (R02289, EC 2.1.1.258). Catalysed by 5-methyltetrahydrofolate corrinoid/iron sulfur protein methyltransferase: Daud_0113, Daud_0876. Then: Acetyl-CoA + Co(I) corrinoid protein + H+ <=> CO + Methyl-Co(III) corrinoid protein + CoA (R08433, EC 2.3.1.169). Catalysed by acetyl-CoA synthase: Daud_0871. Alternatively: Tetrahydrofolate + Acetyl-CoA <=> 5-Methyltetrahydrofolate + CoA + CO (R10243, EC 2.1.1.258, 2.3.1.169). Catalysed by acetyl-CoA decarbonylase/synthase, CODH/ACS complex subunit delta: Daud_0114, Daud_0875; acetyl-CoA decarbonylase/synthase, CODH/ACS complex subunit gamma: Daud_0112, Daud_0872; acetyl-CoA synthase: Daud_0871; 5-methyltetrahydrofolate corrinoid/iron sulfur protein methyltransferase: Daud_0113, Daud_0876.

Pentose phosphate pathway, non-oxidative phase, fructose-6P => ribose-5P (module M00007, complete in this genome):
1) D-Fructose 6-phosphate + D-Glyceraldehyde 3-phosphate <=> D-Erythrose 4-phosphate + D-Xylulose 5-phosphate (R01067, EC 2.2.1.1). Catalysed by transketolase: Daud_2077, Daud_2078.
2) D-Erythrose 4-phosphate + D-Fructose 6-phosphate <=> Sedoheptulose 7-phosphate + D-Glyceraldehyde 3-phosphate. Sedoheptulose 7-phosphate + D-Glyceraldehyde 3-phosphate <=> D-Erythrose 4-phosphate + D-Fructose 6-phosphate (R08575, EC 2.2.1.2). Catalysed by transaldolase: Daud_2174.
3) Sedoheptulose 7-phosphate + D-Glyceraldehyde 3-phosphate <=> D-Ribose 5-phosphate + D-Xylulose 5-phosphate (R01641, EC 2.2.1.1). Catalysed by transketolase: Daud_2077, Daud_2078.
4) D-Xylulose 5-phosphate <=> D-Ribulose 5-phosphate. D-Ribulose 5-phosphate <=> D-Xylulose 5-phosphate (R01529, EC 5.1.3.1). Catalysed by ribulose-phosphate 3-epimerase: Daud_1586.
5) D-Ribulose 5-phosphate <=> D-Ribose 5-phosphate. D-Ribose 5-phosphate <=> D-Ribulose 5-phosphate (R01056, EC 5.3.1.6). Catalysed by ribose 5-phosphate isomerase B: Daud_2148.

Acetyl-CoA pathway, CO2 => acetyl-CoA (module M00422, complete in this genome):
1) CO2 <=> CO. Reaction R07157 (Daud_0105, Daud_0106, Daud_0870), as in step 1 of module M00377.
2) CO <=> Acetyl-CoA. Acetyl-CoA + 5,6,7,8-Tetrahydromethanopterin <=> CoA + 5-Methyl-5,6,7,8-tetrahydromethanopterin + CO (R09096). Catalysed by acetyl-CoA decarbonylase/synthase, CODH/ACS complex subunit beta: Daud_0111; acetyl-CoA decarbonylase/synthase, CODH/ACS complex subunit delta: Daud_0114, Daud_0875; acetyl-CoA decarbonylase/synthase, CODH/ACS complex subunit gamma: Daud_0112, Daud_0872. Alternatively: Acetyl-CoA + Tetrahydrosarcinapterin <=> CoA + 5-Methyl-H4SPT + CO (R10219). Catalysed by acetyl-CoA decarbonylase/synthase, CODH/ACS complex subunit beta: Daud_0111; acetyl-CoA decarbonylase/synthase, CODH/ACS complex subunit delta: Daud_0114, Daud_0875; acetyl-CoA decarbonylase/synthase, CODH/ACS complex subunit gamma: Daud_0112, Daud_0872.

CAM (Crassulacean acid metabolism), dark (module M00168, complete in this genome):
1) Phosphoenolpyruvate + CO2 <=> Oxaloacetate. Orthophosphate + Oxaloacetate <=> H2O + Phosphoenolpyruvate + CO2 (R00345, EC 4.1.1.31). Catalysed by phosphoenolpyruvate carboxylase: Daud_0773.
2) Oxaloacetate <=> (S)-Malate. (S)-Malate + NAD+ <=> Oxaloacetate + NADH + H+ (R00342, EC 1.1.1.37). Catalysed by malate dehydrogenase: Daud_1121.

Reductive pentose phosphate cycle (Calvin cycle) (module M00165, partly present):
1) CO2 + D-Ribulose 1,5-bisphosphate <=> 3-Phospho-D-glycerate. Reaction R00024. No gene is listed for this step.
2) 3-Phospho-D-glycerate <=> 3-Phospho-D-glyceroyl phosphate. ATP + 3-Phospho-D-glycerate <=> ADP + 3-Phospho-D-glyceroyl phosphate (R01512, EC 2.7.2.3). Catalysed by phosphoglycerate kinase: Daud_0303.
3) 3-Phospho-D-glyceroyl phosphate <=> D-Glyceraldehyde 3-phosphate. D-Glyceraldehyde 3-phosphate + Orthophosphate + NAD+ <=> 3-Phospho-D-glyceroyl phosphate + NADH + H+ (R01061, EC 1.2.1.12). Catalysed by glyceraldehyde 3-phosphate dehydrogenase (phosphorylating): Daud_0302, Daud_0881, Daud_1270.
4) D-Glyceraldehyde 3-phosphate <=> Glycerone phosphate (R01015, EC 5.3.1.1). Catalysed by triosephosphate isomerase (TIM): Daud_0304.
5) D-Glyceraldehyde 3-phosphate + Glycerone phosphate <=> D-Fructose 1,6-bisphosphate. D-Fructose 1,6-bisphosphate <=> Glycerone phosphate + D-Glyceraldehyde 3-phosphate (R01068, EC 4.1.2.13). Catalysed by fructose 1,6-bisphosphate aldolase/phosphatase: Daud_1839; fructose-bisphosphate aldolase, class II: Daud_2175.
6) D-Fructose 1,6-bisphosphate <=> D-Fructose 6-phosphate. D-Fructose 1,6-bisphosphate + H2O <=> D-Fructose 6-phosphate + Orthophosphate (R00762, EC 3.1.3.11). Catalysed by fructose 1,6-bisphosphate aldolase/phosphatase: Daud_1839.
7) D-Fructose 6-phosphate + D-Glyceraldehyde 3-phosphate <=> D-Erythrose 4-phosphate + D-Xylulose 5-phosphate. Reaction R01067 (Daud_2077, Daud_2078), as in step 1 of module M00007.
8) D-Erythrose 4-phosphate + Glycerone phosphate <=> Sedoheptulose 1,7-bisphosphate. Sedoheptulose 1,7-bisphosphate <=> Glycerone phosphate + D-Erythrose 4-phosphate (R01829, EC 4.1.2.13). Catalysed by fructose-bisphosphate aldolase, class II: Daud_2175.
9) From the product of step 7: D-Erythrose 4-phosphate + D-Fructose 6-phosphate <=> Sedoheptulose 7-phosphate + D-Glyceraldehyde 3-phosphate. Reaction R08575 (Daud_2174), as in step 2 of module M00007.
10) From the product of step 8: Sedoheptulose 1,7-bisphosphate <=> Sedoheptulose 7-phosphate. Reaction R01845. No gene is listed for this step.
11) Sedoheptulose 7-phosphate + D-Glyceraldehyde 3-phosphate <=> D-Ribose 5-phosphate + D-Xylulose 5-phosphate. Reaction R01641 (Daud_2077, Daud_2078), as in step 3 of module M00007.
12) D-Ribose 5-phosphate <=> D-Ribulose 5-phosphate. Reaction R01056 (Daud_2148), as in step 5 of module M00007.
13) From the product of step 11: D-Xylulose 5-phosphate <=> D-Ribulose 5-phosphate. Reaction R01529 (Daud_1586), as in step 4 of module M00007.
14) D-Ribulose 5-phosphate <=> D-Ribulose 1,5-bisphosphate. Reaction R01523. No gene is listed for this step.

Reductive citrate cycle (Arnon-Buchanan cycle) (module M00173, partly present):
1) Acetyl-CoA <=> Pyruvate. 2 Reduced ferredoxin + Acetyl-CoA + CO2 + 2 H+ <=> 2 Oxidized ferredoxin + Pyruvate + CoA (R01196, EC 1.2.7.1, 1.2.7.11). Catalysed by pyruvate ferredoxin oxidoreductase alpha subunit: Daud_1962, Daud_1966; pyruvate ferredoxin oxidoreductase beta subunit: Daud_1961, Daud_1965; pyruvate ferredoxin oxidoreductase delta subunit: Daud_1963; pyruvate ferredoxin oxidoreductase gamma subunit: Daud_1964; 2-oxoglutarate/2-oxoacid ferredoxin oxidoreductase subunit alpha: Daud_1608, Daud_2075; 2-oxoglutarate/2-oxoacid ferredoxin oxidoreductase subunit beta: Daud_1607.
2) Pyruvate <=> Phosphoenolpyruvate. ATP + Pyruvate + H2O <=> AMP + Phosphoenolpyruvate + Orthophosphate (R00199, EC 2.7.9.2). Catalysed by pyruvate, water dikinase: Daud_1946. Alternatively: ATP + Pyruvate + Orthophosphate <=> AMP + Phosphoenolpyruvate + Diphosphate (R00206, EC 2.7.9.1). Catalysed by pyruvate, orthophosphate dikinase: Daud_1926.
3) Phosphoenolpyruvate <=> Oxaloacetate. Reaction R00345 (Daud_0773), as in step 1 of module M00168.
4) Oxaloacetate <=> (S)-Malate. Reaction R00342 (Daud_1121), as in step 2 of module M00168.
5) (S)-Malate <=> Fumarate. (S)-Malate <=> Fumarate + H2O (R01082, EC 4.2.1.2). Catalysed by fumarate hydratase subunit alpha: Daud_1254, Daud_1927; fumarate hydratase subunit beta: Daud_1253, Daud_1928.
6) Fumarate <=> Succinate. Quinone + Succinate <=> Hydroquinone + Fumarate (R02164, EC 1.3.5.1). Catalysed by succinate dehydrogenase flavoprotein subunit: Daud_1930; succinate dehydrogenase iron-sulfur subunit: Daud_1931; succinate dehydrogenase subunit C: Daud_1929.
7) Succinate <=> Succinyl-CoA. Reaction R00405. No gene is listed for this step.
8) Succinyl-CoA <=> 2-Oxoglutarate. 2 Reduced ferredoxin + Succinyl-CoA + CO2 + 2 H+ <=> 2 Oxidized ferredoxin + 2-Oxoglutarate + CoA (R01197, EC 1.2.7.11, 1.2.7.3). Catalysed by 2-oxoglutarate/2-oxoacid ferredoxin oxidoreductase subunit alpha: Daud_1608, Daud_2075; 2-oxoglutarate/2-oxoacid ferredoxin oxidoreductase subunit beta: Daud_1607; 2-oxoglutarate ferredoxin oxidoreductase subunit delta: Daud_1609, Daud_2072; 2-oxoglutarate ferredoxin oxidoreductase subunit gamma: Daud_1606, Daud_2073.
9) 2-Oxoglutarate <=> Isocitrate. Reaction R00267. No gene is listed for this step.
10) Isocitrate <=> cis-Aconitate. Reaction R01900. No gene is listed for this step.
11) cis-Aconitate <=> Citrate. Reaction R01325. No gene is listed for this step.
12) Citrate <=> (3S)-Citryl-CoA. Reaction R01322. No gene is listed for this step.
13) (3S)-Citryl-CoA <=> Oxaloacetate + Acetyl-CoA. Reaction R00354. No gene is listed for this step.

Pentose phosphate pathway (Pentose phosphate cycle) (module M00004, partly present):
1) beta-D-Glucose 6-phosphate <=> D-Glucono-1,5-lactone 6-phosphate. Reaction R02736 or R10907. No gene is listed for this step.
2) D-Glucono-1,5-lactone 6-phosphate <=> 6-Phospho-D-gluconate. Reaction R02035. No gene is listed for this step.
3) 6-Phospho-D-gluconate <=> D-Ribulose 5-phosphate. Reaction R01528 or R10221. No gene is listed for this step.
4) D-Ribulose 5-phosphate <=> D-Xylulose 5-phosphate. Reaction R01529 (Daud_1586), as in step 4 of module M00007.
5) From the product of step 3: D-Ribulose 5-phosphate <=> D-Ribose 5-phosphate. Reaction R01056 (Daud_2148), as in step 5 of module M00007.
6) D-Ribose 5-phosphate + D-Xylulose 5-phosphate <=> Sedoheptulose 7-phosphate + D-Glyceraldehyde 3-phosphate. Reaction R01641 (Daud_2077, Daud_2078), as in step 3 of module M00007.
7) Sedoheptulose 7-phosphate + D-Glyceraldehyde 3-phosphate <=> D-Erythrose 4-phosphate + D-Fructose 6-phosphate. Reaction R08575 (Daud_2174), as in step 2 of module M00007.
8) D-Erythrose 4-phosphate + D-Xylulose 5-phosphate <=> D-Fructose 6-phosphate + D-Glyceraldehyde 3-phosphate. Reaction R01067 (Daud_2077, Daud_2078), as in step 1 of module M00007.
9) D-Fructose 6-phosphate <=> alpha-D-Glucose 6-phosphate. alpha-D-Glucose 6-phosphate <=> D-Fructose 6-phosphate (R13199, EC 5.3.1.9). Catalysed by glucose/mannose-6-phosphate isomerase: Daud_0299.
10) alpha-D-Glucose 6-phosphate <=> beta-D-Glucose 6-phosphate (R02739, EC 5.3.1.9). Catalysed by glucose/mannose-6-phosphate isomerase: Daud_0299.

Methanogenesis, acetate => methane (module M00357, partly present):
1) Acetate <=> Acetyl phosphate. Reaction R00315. No gene is listed for this step.
2) Acetyl phosphate <=> Acetyl-CoA. Reaction R00230. No gene is listed for this step.
* Alternative to steps 1-2: Acetate <=> Acetyl-CoA. ATP + Acetate + CoA <=> AMP + Diphosphate + Acetyl-CoA (R00235, EC 6.2.1.1). Catalysed by acetyl-CoA synthetase: Daud_1572.
3) Acetyl-CoA <=> 5-Methyl-5,6,7,8-tetrahydromethanopterin. Reaction R09096 (Daud_0111, Daud_0114, Daud_0875, Daud_0112, Daud_0872), as in step 2 of module M00422.
4) 5-Methyl-5,6,7,8-tetrahydromethanopterin + Coenzyme M => 2-(Methylthio)ethanesulfonate. Reaction R04347. No gene is listed for this step.
5) 2-(Methylthio)ethanesulfonate + Coenzyme B <=> Methane + Coenzyme M 7-mercaptoheptanoylthreonine-phosphate heterodisulfide. Reaction R04541. No gene is listed for this step.
6) Coenzyme M 7-mercaptoheptanoylthreonine-phosphate heterodisulfide <=> Coenzyme B + Coenzyme M. Coenzyme B + Coenzyme M + 2 Oxidized ferredoxin <=> Coenzyme M 7-mercaptoheptanoylthreonine-phosphate heterodisulfide + 2 Reduced ferredoxin + 2 H+ (R11931, EC 1.8.7.3). Catalysed by heterodisulfide reductase subunit A2: Daud_0092, Daud_0565, Daud_0877; heterodisulfide reductase subunit B2: Daud_0564, Daud_1251, Daud_1881; heterodisulfide reductase subunit C2: Daud_0563, Daud_1252, Daud_1882. Alternatively: Coenzyme B + Coenzyme M + 2 Coenzyme F420 + 2 Reduced ferredoxin + 2 H+ <=> Coenzyme M 7-mercaptoheptanoylthreonine-phosphate heterodisulfide + 2 Reduced coenzyme F420 + 2 Oxidized ferredoxin (R11928, EC 1.8.98.4). Catalysed by heterodisulfide reductase subunit A2: Daud_0092, Daud_0565, Daud_0877; heterodisulfide reductase subunit B2: Daud_0564, Daud_1251, Daud_1881; heterodisulfide reductase subunit C2: Daud_0563, Daud_1252, Daud_1882. Alternatively: Coenzyme B + Coenzyme M + 2 Reduced ferredoxin + 2 H+ <=> Coenzyme M 7-mercaptoheptanoylthreonine-phosphate heterodisulfide + 2 Oxidized ferredoxin + 2 Hydrogen (R11943, EC 1.8.98.5). Catalysed by heterodisulfide reductase subunit A2: Daud_0092, Daud_0565, Daud_0877; heterodisulfide reductase subunit B2: Daud_0564, Daud_1251, Daud_1881; heterodisulfide reductase subunit C2: Daud_0563, Daud_1252, Daud_1882; F420-non-reducing hydrogenase large subunit: Daud_1651; F420-non-reducing hydrogenase iron-sulfur subunit: Daud_0115, Daud_0566, Daud_0878, Daud_1653; F420-non-reducing hydrogenase small subunit: Daud_1652. Alternatively: Coenzyme B + Coenzyme M + 2 Reduced ferredoxin + 2 CO2 + 2 H+ <=> Coenzyme M 7-mercaptoheptanoylthreonine-phosphate heterodisulfide + 2 Oxidized ferredoxin + 2 Formate (R11944, EC 1.8.98.6). Catalysed by formate dehydrogenase (coenzyme F420) beta subunit: Daud_0567; heterodisulfide reductase subunit A2: Daud_0092, Daud_0565, Daud_0877; heterodisulfide reductase subunit B2: Daud_0564, Daud_1251, Daud_1881; heterodisulfide reductase subunit C2: Daud_0563, Daud_1252, Daud_1882; F420-non-reducing hydrogenase iron-sulfur subunit: Daud_0115, Daud_0566, Daud_0878, Daud_1653.

Dissimilatory sulfate reduction, sulfate => H2S (module M00596, partly present):
1) Sulfate <=> Adenylyl sulfate. ATP + Sulfate <=> Diphosphate + Adenylyl sulfate (R00529, EC 2.7.7.4). Catalysed by sulfate adenylyltransferase: Daud_1076, Daud_1078.
2) Adenylyl sulfate <=> Sulfite. AMP + Sulfite + FAD <=> Adenylyl sulfate + FADH2 (R08553, EC 1.8.99.2). Catalysed by adenylylsulfate reductase, subunit A: Daud_0788, Daud_1885, Daud_1889; adenylylsulfate reductase, subunit B: Daud_0789, Daud_1886, Daud_1888.
3) Sulfite <=> Protein-trisulfide. Protein-trisulfide + NAD+ + 3 H2O <=> Protein dithiol + Sulfite + NADH + H+ (R00861, EC 1.8.1.22). Catalysed by dissimilatory sulfite reductase alpha subunit: Daud_2201; dissimilatory sulfite reductase beta subunit: Daud_2200.
4) Protein-trisulfide <=> Hydrogen sulfide. Hydrogen sulfide + Protein dithiol + 2 p-Benzoquinone <=> Protein-trisulfide + 2 Hydroquinone (R13227, EC 1.8.5.10). Catalysed by [DsrC]-trisulfide reductase subunit M: Daud_2192; [DsrC]-trisulfide reductase subunit K: Daud_2191.

Further reactions:
* Acetyl-CoA <=> Malonyl-CoA. ATP + Acetyl-CoA + HCO3- <=> ADP + Orthophosphate + Malonyl-CoA (R00742, EC 6.4.1.2). Catalysed by acetyl-CoA carboxylase, biotin carboxylase subunit: Daud_1016; acetyl-CoA carboxylase carboxyl transferase subunit alpha: Daud_1054; acetyl-CoA carboxylase carboxyl transferase subunit beta: Daud_1053.
* Acetaldehyde <=> Acetyl-CoA. Acetaldehyde + CoA + NAD+ <=> Acetyl-CoA + NADH + H+ (R00228, EC 1.2.1.10). Catalysed by acetaldehyde dehydrogenase / alcohol dehydrogenase: Daud_2043.
* 2-Oxoglutarate <=> L-Glutamate. L-Glutamate + NADP+ + H2O <=> 2-Oxoglutarate + Ammonia + NADPH + H+ (R00248, EC 1.4.1.13). Catalysed by glutamate synthase (NADPH) small chain: Daud_0551.
* Glycine <=> L-Serine. 5,10-Methylenetetrahydrofolate + Glycine + H2O <=> Tetrahydrofolate + L-Serine (R00945, EC 2.1.2.1). Catalysed by glycine hydroxymethyltransferase: Daud_2147.
* 2-Phospho-D-glycerate <=> Phosphoenolpyruvate. 2-Phospho-D-glycerate <=> Phosphoenolpyruvate + H2O (R00658, EC 4.2.1.11). Catalysed by enolase 1/2/3: Daud_0306.
* Phenylacetic acid <=> Phenylacetyl-CoA. ATP + Phenylacetic acid + CoA <=> AMP + Diphosphate + Phenylacetyl-CoA (R02539, EC 6.2.1.30). Catalysed by phenylacetate-CoA ligase: Daud_1573, Daud_1574.
* CO2 <=> Formylmethanofuran. Formylmethanofuran + 2 Oxidized ferredoxin + H2O <=> Methanofuran + 2 Reduced ferredoxin + CO2 + 2 H+ (R03015, EC 1.2.7.12). Catalysed by formylmethanofuran dehydrogenase subunit E: Daud_1104.
* Cadaverine <=> 5-Aminopentanal. Cadaverine + 2-Oxoglutarate <=> 5-Aminopentanal + L-Glutamate (R12214, EC 2.6.1.82). Catalysed by putrescine aminotransferase: Daud_0653.
* Phosphoenolpyruvate <=> (2R)-O-Phospho-3-sulfolactate. (2R)-O-Phospho-3-sulfolactate <=> Sulfite + Phosphoenolpyruvate (R07476, EC 4.4.1.19). Catalysed by phosphosulfolactate synthase: Daud_1309.
* (2R)-3-Sulfolactate <=> 3-Sulfopyruvate. (2R)-3-Sulfolactate + NAD+ <=> 3-Sulfopyruvate + NADH + H+ (R07136, EC 1.1.1.37). Catalysed by malate dehydrogenase: Daud_1121.
* D-Glyceraldehyde <=> D-Glycerate. D-Glyceraldehyde + H2O + Oxidized ferredoxin <=> D-Glycerate + H+ + Reduced ferredoxin (R08571, EC 1.2.7.5). Catalysed by aldehyde:ferredoxin oxidoreductase: Daud_0135, Daud_0279.
* L-Aspartate <=> 4-Phospho-L-aspartate. ATP + L-Aspartate <=> ADP + 4-Phospho-L-aspartate (R00480, EC 2.7.2.4). Catalysed by aspartate kinase: Daud_1075.
* 4-Phospho-L-aspartate <=> L-Aspartate 4-semialdehyde. L-Aspartate 4-semialdehyde + Orthophosphate + NADP+ <=> 4-Phospho-L-aspartate + NADPH + H+ (R02291, EC 1.2.1.11). Catalysed by aspartate-semialdehyde dehydrogenase: Daud_0945.
* D-Fructose 6-phosphate <=> D-Fructose 1,6-bisphosphate. ATP + D-Fructose 6-phosphate <=> ADP + D-Fructose 1,6-bisphosphate (R00756, EC 2.7.1.11). Catalysed by 6-phosphofructokinase 1: Daud_1055; ATP-dependent phosphofructokinase / diphosphate-dependent phosphofructokinase: Daud_1116.
* Oxaloacetate <=> Phosphoenolpyruvate. ATP + Oxaloacetate <=> ADP + Phosphoenolpyruvate + CO2 (R00341, EC 4.1.1.49). Catalysed by phosphoenolpyruvate carboxykinase (ATP): Daud_1563.
* 3'-Phosphoadenylyl sulfate <=> Sulfite. Thioredoxin + 3'-Phosphoadenylyl sulfate <=> Thioredoxin disulfide + Sulfite + Adenosine 3',5'-bisphosphate (R02021, EC 1.8.4.8). Catalysed by phosphoadenosine phosphosulfate reductase: Daud_0799, Daud_1702.
* Acetate <=> Acetyl-CoA. ATP + Acetate + CoA <=> ADP + Acetyl-CoA + Orthophosphate (R00229, EC 6.2.1.13). Catalysed by acetate---CoA ligase (ADP-forming): Daud_0895.
* Acetylene <=> Ethylene. Acetylene + Reduced ferredoxin + 2 H+ + ATP + H2O <=> Ethylene + Oxidized ferredoxin + ADP + Orthophosphate (R05496, EC 1.18.6.1). Catalysed by nitrogenase molybdenum-iron protein alpha chain: Daud_0146; nitrogenase iron protein NifH: Daud_0143; nitrogenase molybdenum-iron protein beta chain: Daud_0147.
* Pyruvate <=> Phosphoenolpyruvate. ATP + Pyruvate <=> ADP + Phosphoenolpyruvate (R00200, EC 2.7.1.40). Catalysed by pyruvate kinase: Daud_1056.
* L-Glutamate <=> L-Glutamine. 2 L-Glutamate + NADP+ <=> L-Glutamine + 2-Oxoglutarate + NADPH + H+ (R00114, EC 1.4.1.13). Catalysed by glutamate synthase (NADPH) small chain: Daud_0551.
* L-Glutamate <=> L-Glutamyl-tRNA(Glu). tRNA(Glu) + L-Glutamate + ATP <=> L-Glutamyl-tRNA(Glu) + Diphosphate + AMP (R05578, EC 6.1.1.17, 6.1.1.24). Catalysed by glutamyl-tRNA synthetase: Daud_1531.
* L-Glutamyl-tRNA(Glu) <=> (S)-4-Amino-5-oxopentanoate. L-Glutamyl-tRNA(Glu) + NADPH + H+ <=> (S)-4-Amino-5-oxopentanoate + tRNA(Glu) + NADP+ (R04109, EC 1.2.1.70). Catalysed by glutamyl-tRNA reductase: Daud_1348.
* (S)-4-Amino-5-oxopentanoate <=> 5-Aminolevulinate. 5-Aminolevulinate <=> (S)-4-Amino-5-oxopentanoate (R02272, EC 5.4.3.8). Catalysed by glutamate-1-semialdehyde 2,1-aminomutase: Daud_1340.
* 5-Aminolevulinate <=> Porphobilinogen. 2 5-Aminolevulinate <=> Porphobilinogen + 2 H2O (R00036, EC 4.2.1.24). Catalysed by porphobilinogen synthase: Daud_1344.
* Porphobilinogen <=> Hydroxymethylbilane. 4 Porphobilinogen + H2O <=> Hydroxymethylbilane + 4 Ammonia (R00084, EC 2.5.1.61). Catalysed by hydroxymethylbilane synthase: Daud_1347.
* Hydroxymethylbilane <=> Uroporphyrinogen III. Hydroxymethylbilane <=> Uroporphyrinogen III + H2O (R03165, EC 4.2.1.75). Catalysed by uroporphyrinogen III methyltransferase / synthase: Daud_1346.
* Uroporphyrinogen III <=> Precorrin 2. 2 S-Adenosyl-L-methionine + Uroporphyrinogen III <=> 2 S-Adenosyl-L-homocysteine + Precorrin 2 (R03194, EC 2.1.1.107). Catalysed by uroporphyrinogen III methyltransferase / synthase: Daud_1346.
* Isocitrate <=> 2-Oxoglutarate. Isocitrate + NAD+ <=> 2-Oxoglutarate + CO2 + NADH + H+ (R00709, EC 1.1.1.41). Catalysed by isocitrate dehydrogenase (NAD+): Daud_1038.
* 3-Phospho-D-glycerate <=> 3-Phosphonooxypyruvate. 3-Phospho-D-glycerate + NAD+ <=> 3-Phosphonooxypyruvate + NADH + H+ (R01513, EC 1.1.1.95). Catalysed by D-3-phosphoglycerate dehydrogenase / 2-oxoglutarate reductase: Daud_0012.
* D-Fructose 6-phosphate <=> D-Fructose 1,6-bisphosphate. Diphosphate + D-Fructose 6-phosphate <=> Orthophosphate + D-Fructose 1,6-bisphosphate (R00764, EC 2.7.1.90). Catalysed by ATP-dependent phosphofructokinase / diphosphate-dependent phosphofructokinase: Daud_1116.
* D-Ribose 5-phosphate <=> 5-Phospho-alpha-D-ribose 1-diphosphate. ATP + D-Ribose 5-phosphate <=> AMP + 5-Phospho-alpha-D-ribose 1-diphosphate (R01049, EC 2.7.6.1). Catalysed by ribose-phosphate pyrophosphokinase: Daud_0069.
* L-Serine <=> O-Acetyl-L-serine. L-Serine + Acetyl-CoA <=> O-Acetyl-L-serine + CoA (R00586, EC 2.3.1.30). Catalysed by serine O-acetyltransferase: Daud_0187.
* L-Serine <=> 5,10-Methylenetetrahydromethanopterin. L-Serine + 5,6,7,8-Tetrahydromethanopterin <=> 5,10-Methylenetetrahydromethanopterin + Glycine + H2O (R09099, EC 2.1.2.1). Catalysed by glycine hydroxymethyltransferase: Daud_2147.
* 2-Phospho-D-glycerate <=> 3-Phospho-D-glycerate (R01518, EC 5.4.2.12). Catalysed by 2,3-bisphosphoglycerate-independent phosphoglycerate mutase: Daud_0305; 2,3-bisphosphoglycerate-independent phosphoglycerate mutase: Daud_1058.
* alpha-D-Glucose 6-phosphate <=> beta-D-Fructose 6-phosphate (R02740, EC 5.3.1.9). Catalysed by glucose/mannose-6-phosphate isomerase: Daud_0299.
* 4-Hydroxybenzoate <=> Phenol. 4-Hydroxybenzoate <=> Phenol + CO2 (R01238, EC 4.1.1.61). Catalysed by flavin prenyltransferase: Daud_0482; 4-hydroxybenzoate decarboxylase subunit C: Daud_0168.
* Formate <=> CO2. Formate + NAD+ <=> H+ + CO2 + NADH (R00519, EC 1.17.1.9). Catalysed by formate dehydrogenase major subunit: Daud_1580, Daud_1581; formate dehydrogenase iron-sulfur subunit: Daud_0134, Daud_0369, Daud_1043, Daud_1579; formate dehydrogenase subunit gamma: Daud_1941.
* Formate <=> CO2. Formate + Coenzyme F420 <=> CO2 + Reduced coenzyme F420 (R10797, EC 1.17.98.3). Catalysed by formate dehydrogenase (coenzyme F420) beta subunit: Daud_0567.
* Formylmethanofuran <=> Formate. Formylmethanofuran + H2O <=> Formate + Methanofuran (R08060, EC 1.2.7.12). Catalysed by formylmethanofuran dehydrogenase subunit E: Daud_1104.
* L-Aspartate 4-semialdehyde <=> (2S,4S)-4-Hydroxy-2,3,4,5-tetrahydrodipicolinate. L-Aspartate 4-semialdehyde + Pyruvate <=> (2S,4S)-4-Hydroxy-2,3,4,5-tetrahydrodipicolinate + H2O (R10147, EC 4.3.3.7). Catalysed by 4-hydroxy-tetrahydrodipicolinate synthase: Daud_0946.
* Ammonia <=> L-Glutamine. ATP + L-Glutamate + Ammonia <=> ADP + Orthophosphate + L-Glutamine (R00253, EC 6.3.1.2). Catalysed by glutamine synthetase: Daud_2023, Daud_2027, Daud_2030.
* 3'-Phosphoadenylyl sulfate <=> Adenylyl sulfate. 3'-Phosphoadenylyl sulfate + H2O <=> Adenylyl sulfate + Orthophosphate (R00508, EC 3.1.3.7). Catalysed by bifunctional oligoribonuclease and PAP phosphatase NrnA: Daud_0928.
* Nitrogen <=> Ammonia. 16 ATP + Nitrogen + 8 Reduced ferredoxin + 8 H+ + 16 H2O <=> 16 Orthophosphate + 16 ADP + 8 Oxidized ferredoxin + 2 Ammonia + Hydrogen (R05185, EC 1.18.6.1). Catalysed by nitrogenase molybdenum-iron protein alpha chain: Daud_0146; nitrogenase iron protein NifH: Daud_0143; nitrogenase molybdenum-iron protein beta chain: Daud_0147.
* D-Glucose 1-phosphate <=> UDP-glucose. UTP + D-Glucose 1-phosphate <=> Diphosphate + UDP-glucose (R00289, EC 2.7.7.9). Catalysed by UTP--glucose-1-phosphate uridylyltransferase: Daud_2091.
* Trithionate <=> HSO3-. Trithionate + HO- + NAD+ + 2 H2O <=> 3 HSO3- + NADH + H+ (R00295, EC 1.8.1.22). Catalysed by dissimilatory sulfite reductase alpha subunit: Daud_2201; dissimilatory sulfite reductase beta subunit: Daud_2200.
* O-Phospho-L-serine <=> L-Serine. O-Phospho-L-serine + H2O <=> L-Serine + Orthophosphate (R00582, EC 3.1.3.3). Catalysed by phosphoserine phosphatase: Daud_0825; phosphoserine phosphatase: Daud_1067.
* Ethanol <=> Acetaldehyde. Ethanol + NAD+ <=> Acetaldehyde + NADH + H+ (R00754, EC 1.1.1.1). Catalysed by acetaldehyde dehydrogenase / alcohol dehydrogenase: Daud_2043.
* D-Fructose 1-phosphate <=> Glycerone phosphate. D-Fructose 1-phosphate <=> Glycerone phosphate + D-Glyceraldehyde (R02568, EC 4.1.2.13). Catalysed by fructose 1,6-bisphosphate aldolase/phosphatase: Daud_1839; fructose-bisphosphate aldolase, class II: Daud_2175.
* beta-D-Glucose <=> beta-D-Glucose 6-phosphate. ATP + beta-D-Glucose <=> ADP + beta-D-Glucose 6-phosphate (R01600, EC 2.7.1.2). Catalysed by glucokinase: Daud_0297.
* alpha-D-Glucose <=> alpha-D-Glucose 6-phosphate. ATP + alpha-D-Glucose <=> ADP + alpha-D-Glucose 6-phosphate (R01786, EC 2.7.1.2). Catalysed by glucokinase: Daud_0297.
* Butanal <=> Butanoyl-CoA. Butanal + CoA + NAD+ <=> Butanoyl-CoA + NADH + H+ (R01172, EC 1.2.1.10). Catalysed by acetaldehyde dehydrogenase / alcohol dehydrogenase: Daud_2043.
* Benzoyl phosphate <=> Benzoate. Benzoyl phosphate + H2O <=> Benzoate + Orthophosphate (R01421, EC 3.6.1.7). Catalysed by acylphosphatase: Daud_1158.
* L-Homoserine <=> O-Phospho-L-homoserine. ATP + L-Homoserine <=> ADP + O-Phospho-L-homoserine (R01771, EC 2.7.1.39). Catalysed by homoserine kinase: Daud_1074.
* O-Phospho-L-homoserine <=> L-Threonine. O-Phospho-L-homoserine + H2O <=> L-Threonine + Orthophosphate (R01466, EC 4.2.3.1). Catalysed by threonine synthase: Daud_0281.
* L-Homoserine <=> L-Aspartate 4-semialdehyde. L-Homoserine + NAD+ <=> L-Aspartate 4-semialdehyde + NADH + H+ (R01773, EC 1.1.1.3). Catalysed by homoserine dehydrogenase: Daud_1073.
* L-Homoserine <=> L-Aspartate 4-semialdehyde. L-Homoserine + NADP+ <=> L-Aspartate 4-semialdehyde + NADPH + H+ (R01775, EC 1.1.1.3). Catalysed by homoserine dehydrogenase: Daud_1073.
* (S)-Lactate <=> Pyruvate. (S)-Lactate + NAD+ <=> Pyruvate + NADH + H+ (R00703, EC 1.1.1.27). Catalysed by L-lactate dehydrogenase: Daud_1522.
* LL-2,6-Diaminoheptanedioate <=> meso-2,6-Diaminoheptanedioate (R02735, EC 5.1.1.7). Catalysed by diaminopimelate epimerase: Daud_1604.
* meso-2,6-Diaminoheptanedioate <=> L-Lysine. meso-2,6-Diaminoheptanedioate <=> L-Lysine + CO2 (R00451, EC 4.1.1.20). Catalysed by diaminopimelate decarboxylase: Daud_1204.
* L-Fuculose 1-phosphate <=> (S)-Lactaldehyde + Glycerone phosphate. L-Fuculose 1-phosphate <=> Glycerone phosphate + (S)-Lactaldehyde (R02262, EC 4.1.2.17). Catalysed by L-fuculose-phosphate aldolase: Daud_0650.
* D-Allose 6-phosphate <=> D-Allulose 6-phosphate (R09030, EC 5.3.1.6). Catalysed by ribose 5-phosphate isomerase B: Daud_2148.
* 2,3,4,5-Tetrahydrodipicolinate <=> (2S,4S)-4-Hydroxy-2,3,4,5-tetrahydrodipicolinate. 2,3,4,5-Tetrahydrodipicolinate + NAD+ + H2O <=> (2S,4S)-4-Hydroxy-2,3,4,5-tetrahydrodipicolinate + NADH + H+ (R04198, EC 1.17.1.8). Catalysed by 4-hydroxy-tetrahydrodipicolinate reductase: Daud_0942.
* 2,3,4,5-Tetrahydrodipicolinate <=> (2S,4S)-4-Hydroxy-2,3,4,5-tetrahydrodipicolinate. 2,3,4,5-Tetrahydrodipicolinate + NADP+ + H2O <=> (2S,4S)-4-Hydroxy-2,3,4,5-tetrahydrodipicolinate + NADPH + H+ (R04199, EC 1.17.1.8). Catalysed by 4-hydroxy-tetrahydrodipicolinate reductase: Daud_0942.
* N-Succinyl-LL-2,6-diaminoheptanedioate <=> N-Succinyl-2-L-amino-6-oxoheptanedioate. N-Succinyl-LL-2,6-diaminoheptanedioate + 2-Oxoglutarate <=> N-Succinyl-2-L-amino-6-oxoheptanedioate + L-Glutamate (R04475, EC 2.6.1.17). Catalysed by acetylornithine/N-succinyldiaminopimelate aminotransferase: Daud_0342.
* trans-3-Chloro-2-propene-1-ol <=> trans-3-Chloroallyl aldehyde. trans-3-Chloro-2-propene-1-ol + NAD+ <=> trans-3-Chloroallyl aldehyde + NADH + H+ (R05233, EC 1.1.1.1). Catalysed by acetaldehyde dehydrogenase / alcohol dehydrogenase: Daud_2043.
* cis-3-Chloro-2-propene-1-ol <=> cis-3-Chloroallyl aldehyde. cis-3-Chloro-2-propene-1-ol + NAD+ <=> cis-3-Chloroallyl aldehyde + NADH + H+ (R05234, EC 1.1.1.1). Catalysed by acetaldehyde dehydrogenase / alcohol dehydrogenase: Daud_2043.
* 1-Hydroxymethylnaphthalene <=> 1-Naphthaldehyde. 1-Hydroxymethylnaphthalene + NAD+ <=> 1-Naphthaldehyde + NADH + H+ (R06917, EC 1.1.1.1). Catalysed by acetaldehyde dehydrogenase / alcohol dehydrogenase: Daud_2043.
* (2-Naphthyl)methanol <=> 2-Naphthaldehyde. (2-Naphthyl)methanol + NAD+ <=> 2-Naphthaldehyde + NADH + H+ (R06927, EC 1.1.1.1). Catalysed by acetaldehyde dehydrogenase / alcohol dehydrogenase: Daud_2043.
* 2,4-Diamino-6-nitrotoluene <=> 2,4-Diamino-6-hydroxylaminotoluene (R08034, EC 1.12.99.6, 1.2.7.1, 1.2.7.4). Catalysed by pyruvate ferredoxin oxidoreductase alpha subunit: Daud_1962, Daud_1966; pyruvate ferredoxin oxidoreductase beta subunit: Daud_1961, Daud_1965; pyruvate ferredoxin oxidoreductase delta subunit: Daud_1963; pyruvate ferredoxin oxidoreductase gamma subunit: Daud_1964; anaerobic carbon-monoxide dehydrogenase catalytic subunit: Daud_0870; hydrogenase large subunit: Daud_1940; hydrogenase small subunit: Daud_1041, Daud_1939.
* 2,4-Diamino-6-hydroxylaminotoluene <=> 2,4,6-Triaminotoluene (R08035, EC 1.8.1.22). Catalysed by dissimilatory sulfite reductase alpha subunit: Daud_2201; dissimilatory sulfite reductase beta subunit: Daud_2200.

Modules complete in this genome:
* Reductive acetyl-CoA pathway (Wood-Ljungdahl pathway) (M00377)
* Pentose phosphate pathway, non-oxidative phase, fructose-6P => ribose-5P (M00007)
* Acetyl-CoA pathway, CO2 => acetyl-CoA (M00422)
* CAM (Crassulacean acid metabolism), dark (M00168)
* Nitrogen fixation, nitrogen => ammonia (M00175)

Related pathways:
* Glycolysis / Gluconeogenesis; Citrate cycle (TCA cycle); Pentose phosphate pathway; Fructose and mannose metabolism; Purine metabolism; Glycine, serine and threonine metabolism; Lysine biosynthesis; Lysine degradation; Tyrosine metabolism; Phenylalanine metabolism; Pyruvate metabolism; Chloroalkane and chloroalkene degradation; Naphthalene degradation; Aminobenzoate degradation; Glyoxylate and dicarboxylate metabolism; Nitrotoluene degradation; Methane metabolism; Carbon fixation by Calvin cycle; Other carbon fixation pathways; Vitamin B6 metabolism; Nicotinate and nicotinamide metabolism; Nitrogen metabolism; Sulfur metabolism
